One subsystem of 495.31 (emmamglass/Bacterial_Pathogens_GENRE_Database), a genome-scale metabolic model of Neisseria elongata: 9 reactions and 10 genes.
The model file names no subsystems; reactions are grouped by the subsystem or pathway that their identifiers have in BiGG, VMH, KEGG or MetaCyc, so a group may be only a fragment of its pathway.
The model names genes by KEGG entries, such as nel:NELON_03730. These are probably homologs, not this organism's own genes.

reaction | equation | compartment | EC | gene rule | PMID
Hydroxymethylpyrimidine Kinase (Phosphorylating) | Toxopyrimidine + ATP <=> ADP + H+ + 4-Amino-5-phosphomethyl-2-methylpyrimidine | cytosol | 2.7.1.49 | nel:NELON_03730 | -
Hydroxymethylpyrimidine Phosphokinase | 4-Amino-5-phosphomethyl-2-methylpyrimidine + ATP <=> 4-Amino-2-methyl-5-diphosphomethylpyrimidine + ADP | cytosol | 2.7.4.7 | nel:NELON_03730 | -
Tmp-Ppase | 4-Methyl-5--2-phosphoethyl-thiazole + H+ + 4-Amino-2-methyl-5-diphosphomethylpyrimidine <=> PPi + Thiamine phosphate | cytosol | 2.5.1.3 | nmq:NMBM04240196_2011 | -
Rxnqt-4191.D | Thiamine phosphate + H2O => Thiamin + Phosphate + H+ | cytosol | 3.1.3.-, 3.1.3.100, 3.1.3.2 | psuu:Psuf_007680 or stha:NCTC11429_00211 or nel:NELON_02015 | -
Thiamin Diphosphate Phosphohydrolase | TPP + H2O <=> Phosphate + H+ + Thiamine phosphate | cytosol | 3.6.1.15 | psuu:Psuf_007680 or stha:NCTC11429_00211 or nel:NELON_02015 | -
ATP:thiamin-phosphate phosphotransferase | ATP + Thiamine phosphate => ADP + TPP | cytosol | 2.7.4.16 | nel:NELON_10945 or dvn:HQ394_00345 | -
glycine oxidase | Glycine => Iminoglycine + 2 H+ | cytosol | 1.4.3.19 | nmj:NM96_10205 | -
1-Deoxy-D-Xylulose-5-Phosphate Synthase | Pyruvate + H+ + Glyceraldehyde3-phosphate => CO2 + 1-deoxy-D-xylulose5-phosphate | cytosol | 2.2.1.7 | nel:NELON_00140 | -
rxn02485 | Toxopyrimidine => AIR | cytosol | - | nmj:NM96_13415 | -

Genes: psuu:Psuf_007680, stha:NCTC11429_00211, nel:NELON_02015, nel:NELON_03730, nel:NELON_10945, dvn:HQ394_00345, nmj:NM96_10205, nmq:NMBM04240196_2011, nel:NELON_00140, nmj:NM96_13415

Subsystem: Thiamine metabolism